One subsystem of Oscillatoria_nigro-viridis_PCC_7112_net_KBase_model (jackmeersman/ComputationalBiologyResearch), a genome-scale metabolic model of an organism or community that the file does not name: 4 reactions and 3 genes.
The model file names no subsystems; reactions are grouped by the subsystem or pathway that their identifiers have in BiGG, VMH, KEGG or MetaCyc, so a group may be only a fragment of its pathway.

- H2O + Inositol 1-phosphate → Phosphate + L-Inositol in the cytosol_0. 1D myo Inositol 1 phosphate phosphohydrolase (EC 3.1.3.25), encoded by kb|g.26006.CDS.1465.
- H2O + 1-Phosphatidyl-1D-myo-inositol 3,4-bisphosphate ⇌ Phosphate + H+ + 1-Phosphatidyl-1D-myo-inositol 3-phosphate in the cytosol_0. 1-phosphatidyl-1D-myo-inositol-3,4-bisphosphate 4-phosphohydrolase (EC 3.1.3.66), encoded by kb|g.26006.CDS.3754 or kb|g.26006.CDS.5300.
- H2O + Inositol 3,4-bisphosphate ⇌ Phosphate + 2 H+ + Inositol 3-phosphate in the cytosol_0. D-myo-Inositol-3,4-bisphosphate 4-phosphohydrolase (EC 3.1.3.66), encoded by kb|g.26006.CDS.3754 or kb|g.26006.CDS.5300.
- H2O + Inositol 4-phosphate → Phosphate + L-Inositol in the cytosol_0. 1D myo Inositol 4 phosphate phosphohydrolase (EC 3.1.3.25), encoded by kb|g.26006.CDS.1465.

Genes: kb|g.26006.CDS.1465, kb|g.26006.CDS.3754, kb|g.26006.CDS.5300

Subsystem: Inositol phosphate metabolism